Glycolysis / Gluconeogenesis in Lacticaseibacillus rhamnosus
Subsystem of Lactobacillus rhamnosus strain Lrh25 (Tjmoutinho/Lactobacillus), a genome-scale metabolic model of Lacticaseibacillus rhamnosus. It holds 23 reactions and 35 genes.
The model file names no subsystems; reactions are grouped by the subsystem or pathway that their identifiers have in BiGG, VMH, KEGG or MetaCyc, so a group may be only a fragment of its pathway.

- ATP + Oxaloacetate -> ADP + CO2 + Phosphoenolpyruvate in the cytosol. ATP:oxaloacetate carboxy-lyase (transphosphorylating;phosphoenolpyruvate-forming) (EC 4.1.1.49), encoded by 47715_._160_._peg_._2675 or 47715_._160_._peg_._2989.
- Oxaloacetate + ITP <-> CO2 + Phosphoenolpyruvate + IDP in the cytosol. ITP:oxaloacetate carboxy-lyase (adding ITP; phosphoenolpyruvate-forming) (EC 4.1.1.32), encoded by 47715_._160_._peg_._550 or 47715_._160_._peg_._551.
- ATP + Pyruvate <-> ADP + Phosphoenolpyruvate + H+ in the cytosol. ATP:pyruvate 2-O-phosphotransferase (EC 2.7.1.40), encoded by 47715_._160_._peg_._2407.
- 2-Phospho-D-glycerate <-> H2O + Phosphoenolpyruvate in the cytosol. 2-phospho-D-glycerate hydro-lyase (phosphoenolpyruvate-forming) (EC 4.2.1.11), encoded by 47715_._160_._peg_._1327.
- H2O + Salicin-6P -> beta-D-Glucose 6-phosphate + Saligenin in the cytosol. Salicin 6-phosphate glucohydrolase (EC 3.2.1.86), encoded by (47715_._160_._peg_._2722 or 47715_._160_._peg_._310 or 47715_._160_._peg_._419 or 47715_._160_._peg_._790 or 47715_._160_._peg_._988) or (47715_._160_._peg_._2722 or 47715_._160_._peg_._310 or 47715_._160_._peg_._419 or 47715_._160_._peg_._790 or 47715_._160_._peg_._988).
- beta-D-Glucose 6-phosphate <-> D-fructose-6-phosphate in the cytosol. beta-D-Glucose 6-phosphate ketol-isomerase (EC 5.3.1.9), encoded by 47715_._160_._peg_._1151.
- ATP + beta-D-Glucose <-> ADP + H+ + beta-D-Glucose 6-phosphate in the cytosol. ATP:beta-D-glucose 6-phosphotransferase (EC 2.7.1.1, 2.7.1.2), encoded by 47715_._160_._peg_._583.
- D-glucose-6-phosphate <-> beta-D-Glucose 6-phosphate in the cytosol. alpha-D-Glucose 6-phosphate ketol-isomerase (EC 5.1.3.15, 5.3.1.9), encoded by 47715_._160_._peg_._1151.
- NAD + Phosphate + Glyceraldehyde3-phosphate <-> NADH + H+ + 1,3-Bisphospho-D-glycerate in the cytosol. D-Glyceraldehyde-3-phosphate:NAD+ oxidoreductase(phosphorylating) (EC 1.2.1.12, 1.2.1.59), encoded by 47715_._160_._peg_._1324.
- ATP + 3-Phosphoglycerate <-> ADP + 1,3-Bisphospho-D-glycerate in the cytosol. ATP:3-phospho-D-glycerate 1-phosphotransferase (EC 2.7.2.3), encoded by 47715_._160_._peg_._1325.
- H+ + 1,3-Bisphospho-D-glycerate <-> DPG in the cytosol. 3-phospho-D-glycerate 1,2-phosphomutase (EC 5.4.2.1, 5.4.2.4), encoded by 47715_._160_._peg_._1303.
- Oxaloacetate + GTP -> CO2 + GDP + Phosphoenolpyruvate in the cytosol. GTP:oxaloacetate carboxy-lyase (adding GTP;phosphoenolpyruvate-forming) (EC 4.1.1.32), encoded by 47715_._160_._peg_._550 or 47715_._160_._peg_._551.
- NAD + L-Lactate <-> NADH + Pyruvate + H+ in the cytosol. (S)-Lactate:NAD+ oxidoreductase (EC 1.1.1.27), encoded by (47715_._160_._peg_._1048 or 47715_._160_._peg_._1522 or 47715_._160_._peg_._1895 or 47715_._160_._peg_._2535) or (47715_._160_._peg_._1048 or 47715_._160_._peg_._1522 or 47715_._160_._peg_._1895 or 47715_._160_._peg_._2535).
- Pyruvate + TPP + H+ -> CO2 + 2-Hydroxyethyl-ThPP in the cytosol. pyruvate:thiamin diphosphate acetaldehydetransferase (decarboxylating) (EC 1.2.4.1, 2.2.1.6, 4.1.1.1), encoded by 47715_._160_._peg_._2859 or (47715_._160_._peg_._2539 and 47715_._160_._peg_._2540).
- Lipoamide + 2-Hydroxyethyl-ThPP <-> TPP + S-Acetyldihydrolipoamide in the cytosol. 2-(alpha-Hydroxyethyl)thiamine diphosphate:lipoamide (EC 1.2.4.1), encoded by 47715_._160_._peg_._2539 and 47715_._160_._peg_._2540.
- Acetyl-CoA + Dihydrolipoamide <-> CoA + S-Acetyldihydrolipoamide in the cytosol. acetyl-CoA:enzyme N6-(dihydrolipoyl)lysine S-acetyltransferase (EC 2.3.1.12), encoded by 47715_._160_._peg_._2538.
- Glyceraldehyde3-phosphate <-> Glycerone-phosphate in the cytosol. D-glyceraldehyde-3-phosphate aldose-ketose-isomerase (EC 5.3.1.1), encoded by 47715_._160_._peg_._522 or 47715_._160_._peg_._1326.
- 2 H+ + 2 Glucose-1-phosphate <-> D-Glucose + alpha-D-glucose-1,6-biphosphate in the cytosol. D-Glucose-1-phosphate:D-glucose-1-phosphate 6-phosphotransferase (EC 2.7.1.41), encoded by 47715_._160_._peg_._54 or 47715_._160_._peg_._760.
- D-Glucose <-> beta-D-Glucose in the cytosol. D-glucose 1-epimerase (EC 5.1.3.3), encoded by 47715_._160_._peg_._2005 or 47715_._160_._peg_._2214.
- H2O + Arbutin-6P -> Quinol + beta-D-Glucose 6-phosphate in the cytosol. Arbutin 6-phosphate glucohydrolase (EC 3.2.1.86), encoded by (47715_._160_._peg_._2722 or 47715_._160_._peg_._310 or 47715_._160_._peg_._419 or 47715_._160_._peg_._790 or 47715_._160_._peg_._988) or (47715_._160_._peg_._2722 or 47715_._160_._peg_._310 or 47715_._160_._peg_._419 or 47715_._160_._peg_._790 or 47715_._160_._peg_._988).
- 2-Phospho-D-glycerate <-> 3-Phosphoglycerate in the cytosol. 2-Phospho-D-glycerate 2,3-phosphomutase (EC 5.4.2.1, 5.4.2.11, 5.4.2.12), encoded by 47715_._160_._peg_._1635 or 47715_._160_._peg_._942.
- NAD + Ethanol <-> NADH + H+ + Acetaldehyde in the cytosol. Ethanol:NAD+ oxidoreductase (EC 1.1.1.1, 1.1.1.71), encoded by (47715_._160_._peg_._1908 or 47715_._160_._peg_._35) or (47715_._160_._peg_._1908 or 47715_._160_._peg_._35).
- Glucose-1-phosphate <-> D-glucose-6-phosphate in the cytosol. alpha-D-Glucose 1-phosphate 1,6-phosphomutase (EC 5.4.2.2, 5.4.2.5), encoded by 47715_._160_._peg_._1339.